One subsystem of Saccharomyces cerevisiae-M-839.6428285154686 (SandraCastilloPriego/CarveFungi), a genome-scale metabolic model of Saccharomyces cerevisiae: 5 reactions and 7 genes.
The model file names no subsystems; reactions are grouped by the subsystem or pathway that their identifiers have in BiGG, VMH, KEGG or MetaCyc, so a group may be only a fragment of its pathway.

reaction | equation | compartment | EC | gene rule | PMID
UDPglucose:D-glucose-6-phosphate 1-D-glucosyltransferase (2.4.1.15) | alpha-D-glucose 6-phosphate(2-) + UDP-D-glucose(2-) -> H+ + alpha,alpha-trehalose 6-phosphate(2-) + UDP(3-) | cytosol | 2.4.1.15 | NP_013608.1 or NP_013988.1 | -
Trehalose-6-phosphate phosphohydrolase (3.1.3.12) | water + alpha,alpha-trehalose 6-phosphate(2-) -> hydrogenphosphate + alpha,alpha-trehalose | cytosol | 3.1.3.12 | NP_013608.1 or NP_013988.1 | -
alpha.alpha-trehalose glucohydrolase (3.2.1.28) | water + alpha,alpha-trehalose -> 2 alpha-D-glucose | cytosol | 3.2.1.28 | NP_015351.1 | -
UDPglucose:1.3-D-glucan 3-D-glucosyltransferase (2.4.1.34) | UDP-D-glucose(2-) -> (1->3)-beta-D-glucan + H+ + UDP(3-) | cytosol | 2.4.1.34 | NP_013446.1 or NP_011546.3 | -
1.3-D-Glucan glucanohydrolase (3.2.1.58) | (1->3)-beta-D-glucan + water -> alpha-D-glucose | cytosol | 3.2.1.58 | NP_010547.1 or NP_009612.1 | -

Genes: NP_013608.1, NP_013988.1, NP_013446.1, NP_011546.3, NP_015351.1, NP_010547.1, NP_009612.1

Subsystem: Starch and sucrose metabolism